# RNA degradation - Moritella sp. 24
KEGG pathway mori03018
Organism: Moritella sp. 24 (Prokaryotes > Bacteria > other Gammaproteobacteria > Alteromonadales)
The steps and any description are KEGG's general ones. This genome's genes are matched to them by orthology.
Only part of this genome's gene assignments is listed here.
Class: Genetic Information Processing > Folding, sorting and degradation

Genes
rho (HWV00_00305): transcription termination factor Rho [K03628]
